Leaf299 (apachecolab/GEM-Generation-Pipeline): Vitamin B6 metabolism
Organism: an organism or community that the file does not name
6 reactions and 7 genes.

- Glyceraldehyde 3-phosphate + L-Glutamine + Alpha-D-Ribose 5-phosphate => L-Glutamate + 3 H_2O + H+ + Phosphate + Pyridoxal 5'-phosphate in the cytosol. Pyridoxal-5-phosphate synthase, encoded by WP_055793074.1 or (WP_055791734.1 and WP_055793074.1).
- H_2O + Pyridoxine 5'-phosphate => Phosphate + Pyridoxine in the cytosol. Pyridoxine 5-phosphate phosphatase (EC 3.1.3.74), encoded by WP_055786005.1.
- ATP + Pyridoxine => ADP + H+ + Pyridoxine 5'-phosphate in the cytosol. Pyridoxine kinase (EC 2.7.1.35), no gene assigned.
- O_2 + Pyridoxine 5'-phosphate => Hydrogen peroxide + Pyridoxal 5'-phosphate in the cytosol. Pyridoxine 5'-phosphate oxidase (EC 1.4.3.5), encoded by WP_055791913.1.
- H_2O + Pyridoxal 5'-phosphate => Phosphate + Pyridoxal in the cytosol. Pyridoxal 5-phosphate phosphatase (EC 3.1.3.74), encoded by WP_055786005.1 or WP_055794182.1.
- H_2O + O_2 + Pyridoxamine 5'-phosphate => Hydrogen peroxide + Ammonium + Pyridoxal 5'-phosphate in the cytosol. Pyridoxamine 5'-phosphate oxidase (EC 1.4.3.5), encoded by WP_055787909.1 or WP_055791913.1 or WP_055792156.1.

Genes: WP_055791913.1, WP_055786005.1, WP_055793074.1, WP_055791734.1, WP_055787909.1, WP_055792156.1, WP_055794182.1